One subsystem of iMF217_v2 (mfondi/CDKL5_recombinant_production), a genome-scale metabolic model of an organism or community that the file does not name: 12 reactions and 12 genes.
The model file names no subsystems; reactions are grouped by the subsystem or pathway that their identifiers have in BiGG, VMH, KEGG or MetaCyc, so a group may be only a fragment of its pathway.

1. 2,3-Dihydroxy-3-methylbutanoate:NADP+ oxidoreductase (isomerizing), EC 1.1.1.86
   NADPH + H+ + ALCTT <=> NADP + 2,3-Dihydroxy-isovalerate  (cytosol)
   Genes: PSHA_RS04145
   Note: KEGG_RID:R03051

2. 2,3-Dihydroxy-3-methylbutanoate hydro-lyase, EC 4.2.1.9
   2,3-Dihydroxy-isovalerate => H2O + 3-Methyl-2-oxobutanoate  (cytosol)
   Genes: PSHA_RS13610 or PSHA_RS15485
   Note: KEGG_RID:R01209

3. 5,10-Methylenetetrahydrofolate:3-methyl-2-oxobutanoate, EC 2.1.2.11
   H2O + 3-Methyl-2-oxobutanoate + 5-10-Methylenetetrahydrofolate <=> Tetrahydrofolate + 2-Dehydropantoate  (cytosol)
   Genes: PSHA_RS02955
   Note: KEGG_RID:R01226

4. (R)-Pantoate:NADP+ 2-oxidoreductase, EC 1.1.1.169
   NADP + Pantoate <=> NADPH + H+ + 2-Dehydropantoate  (cytosol)
   Genes: PSHA_RS11240 or PSHA_RS04145
   Note: KEGG_RID:R02472

5. [Acyl-carrier-protein] 4'-pantetheine-phosphohydrolase, EC 3.1.4.14
   H2O + ACP <=> Phosphopantetheine + apo-ACP  (cytosol)
   Genes: PSHA_RS12155
   Note: KEGG_RID:R01623
PROTEIN_CLASS:3.1.4.14

6. ATP:pantetheine-4'-phosphate adenylyltransferase, EC 2.7.7.3
   ATP + Phosphopantetheine <=> PPi + Dephospho-CoA  (cytosol)
   Genes: PSHA_RS11255
   Note: KEGG_RID:R03035

7. ATP:dephospho-CoA 3'-phosphotransferase, EC 2.7.1.24
   ATP + Dephospho-CoA => ADP + CoA  (cytosol)
   Genes: PSHA_RS01880
   Note: KEGG_RID:R00130

8. ATP:pantothenate 4'-phosphotransferase, EC 2.7.1.33
   ATP + PAN <=> ADP + 4-phosphopantothenate  (cytosol)
   Genes: PSHA_RS14305
   Note: KEGG_RID:R03018

9. phosphopantothenate-cysteine ligase, EC 6.3.2.5
   CTP + L-Cysteine + 4-phosphopantothenate => PPi + CMP + (R)-4'-Phosphopantothenoyl-L-cysteine  (cytosol)
   Genes: PSHA_RS13010
   Note: KEGG_RID:R04231

10. N-[(R)-4'-Phosphopantothenoyl]-L-cysteine carboxy-lyase, EC 4.1.1.36
   H+ + (R)-4'-Phosphopantothenoyl-L-cysteine => CO2 + Phosphopantetheine  (cytosol)
   Genes: PSHA_RS13010
   Note: KEGG_RID:R03269

11. (R)-4'-Phosphopantothenate:L-cysteine ligase, EC 6.3.2.5, 6.3.2.51
   ATP + L-Cysteine + 4-phosphopantothenate => PPi + AMP + (R)-4'-Phosphopantothenoyl-L-cysteine  (cytosol)
   Genes: PSHA_RS13010
   Note: KEGG_RID:R04230
PROTEIN_CLASS:6.3.2.5

12. 2-Acetolactate pyruvate-lyase (carboxylating), EC 2.2.1.6
   CO2 + ALCTT <=> 2 Pyruvate + H+  (cytosol)
   Genes: PSHA_RS17075 and PSHA_RS17070
   Note: KEGG_RID:R05615
PROTEIN_CLASS:2.5.1.-

Genes: PSHA_RS04145, PSHA_RS02955, PSHA_RS01880, PSHA_RS13010, PSHA_RS12155, PSHA_RS13610, PSHA_RS15485, PSHA_RS14305, PSHA_RS11255, PSHA_RS11240, PSHA_RS17075, PSHA_RS17070

Subsystem: Pantothenate and CoA biosynthesis